AGORA2 Pantoea agglomerans 299R: NAD metabolism
Organism: Pantoea agglomerans 299R
16 reactions and 12 genes.
Reactions are grouped by the subsystem they have in other AGORA2 strains.

- L-aspartate + H2O + O2 → Hydrogen peroxide + Ammonium + Oxaloacetate in the cytoplasm. L-aspartate oxidase (EC 1.4.3.16), encoded by F385_RS01510.
- L-aspartate + Fumarate → H+ + Iminoaspartate + Succinate in the cytoplasm. L-aspartate oxidase (EC 1.4.3.16), no gene assigned.
- Dihydroxyacetone phosphate + Iminoaspartate → 2 H2O + phosphate + quinolinate(2-) in the cytoplasm. quinolinate synthase (EC 4.1.99.-), encoded by F385_RS11130.
- 2 H+ + 5-Phospho-alpha-D-ribose 1-diphosphate + quinolinate(2-) → CO2 + Nicotinate D-ribonucleotide + Diphosphate in the cytoplasm. Nicotinate-Nucleotide Diphosphorylase (Carboxylating) (EC 2.4.2.19), encoded by F385_RS18895.
- ATP + H+ + Nicotinate D-ribonucleotide → Deamino-NAD+ + Diphosphate in the cytoplasm. Nicotinate-Nucleotide Adenylyltransferase (EC 2.7.7.1, 2.7.7.18), encoded by F385_RS16880.
- ATP + Deamino-NAD+ + Ammonium → AMP + H+ + NAD+ + Diphosphate in the cytoplasm. NAD synthase (nh3) (EC 6.3.1.5, 6.3.5.1), encoded by F385_RS00810.
- 5,6-Dimethylbenzimidazole + Nicotinate D-ribonucleotide → N1-(5-Phospho-alpha-D-ribosyl)-5,6-dimethylbenzimidazole + H+ + Nicotinate in the cytoplasm. Nicotinate-nucleotide dimethylbenzimidazole phosphoribosyltransferase (EC 2.4.2.21), no gene assigned.
- H+ + Nicotinate + alpha-D-Ribose 1-phosphate ⇌ Nicotinate D-ribonucleoside + phosphate in the cytoplasm. nucleotide phosphatase (EC 2.4.2.1), encoded by F385_RS01435.
- H2O + Nicotinate D-ribonucleotide → Nicotinate D-ribonucleoside + phosphate in the cytoplasm. Nicotinate D-Ribonucleotide Phosphohydrolase (EC 3.1.3.-, 3.1.3.5), encoded by F385_RS03490.
- L-aspartate + O2 → Hydrogen peroxide + H+ + Iminoaspartate in the cytoplasm. L-aspartate oxidase (EC 1.4.3.16), encoded by F385_RS01510.
- ATP + NAD+ → ADP + H+ + NADP+ in the cytoplasm. NAD Kinase (EC 2.7.1.23), no gene assigned.
- ATP + H+ + NMN → NAD+ + Diphosphate in the cytoplasm. nicotinamide-nucleotide adenylyltransferase (EC 2.7.7.1, 2.7.7.18), encoded by F385_RS19380.
- ADP + H+ + NMN → ATP + N-Ribosylnicotinamide in the cytoplasm. NMN phosphatase (EC 3.1.3.2), encoded by F385_RS19380.
- phosphate + N-Ribosylnicotinamide ⇌ H+ + Nicotinamide + alpha-D-Ribose 1-phosphate in the cytoplasm. Purine-Nucleoside Phosphorylase (EC 2.4.2.-, 2.4.2.1), encoded by F385_RS01435.
- H2O + Nicotinamide → Nicotinate + Ammonium in the cytoplasm. nicotinamidase (EC 3.5.1.19), encoded by F385_RS13435.
- NAD+ + NADPH ⇌ NADH + NADP+ in the cytoplasm. NAD(P) transhydrogenase (B-specific) (EC 1.6.1.1), encoded by F385_RS09035 or F385_RS16140 or F385_RS16135.

Genes: F385_RS01510, F385_RS00810, F385_RS19380, F385_RS13435, F385_RS16880, F385_RS18895, F385_RS01435, F385_RS03490, F385_RS11130, F385_RS09035, F385_RS16140, F385_RS16135